One subsystem of KB1 (AGStecher/OMM12-Resource), a genome-scale metabolic model of Enterococcus faecalis: 3 reactions and 2 genes.

- ATP + L-Homoserine → H+ + ADP + O-Phospho-L-homoserine in the cytosol. ATP:L-homoserine O-phosphotransferase (EC 2.7.1.39), encoded by QQR12683_1.
- H2O + O-Phospho-L-homoserine ⇌ Phosphate + L-Threonine in the cytosol. O-phospho-L-homoserine phosphate-lyase (adding water;L-threonine-forming) (EC 4.2.3.1), encoded by QQR12684_1.
- H2O + 4-(Phosphonooxy)-threonine ⇌ Phosphate + 4-Hydroxy-L-threonine in the cytosol. O-Phospho-4-hydroxy-L-threonine phospho-lyase (adding water) (EC 4.2.3.1), encoded by QQR12684_1.

Genes: QQR12684_1, QQR12683_1

Subsystem: L-threonine biosynthesis